Heme synthesis in Salmonella enterica subsp enterica serovar Enteritidis str CDC 2010K 1575
Subsystem of AGORA2 Salmonella enterica subsp enterica serovar Enteritidis str CDC 2010K 1575, a genome-scale metabolic model of Salmonella enterica subsp enterica serovar Enteritidis str CDC 2010K 1575, version 2.01. It holds 9 reactions and 8 genes.

- Fe2+ + Protoporphyrin => 2 proton + Protoheme in the cytosol. Ferrochelatase, Cytosol, encoded by SEEE1575_RS30320.
- Farnesyl diphosphate + Water + Protoheme => Heme O + Diphosphate in the cytosol. Heme O synthase (EC 2.5.1.-), encoded by SEEE1575_RS30560.
- L-Glutamate 1-semialdehyde <=> 5-Amino-4-oxopentanoate in the cytosol. glutamate-1-semialdehyde aminotransferase (EC 5.4.3.8), encoded by SEEE1575_RS28685.
- 2 5-Amino-4-oxopentanoate => 2 Water + proton + Porphobilinogen in the cytosol. Porphobilinogen Synthase (EC 4.2.1.24), encoded by SEEE1575_RS30900.
- Water + 4 Porphobilinogen => Hydroxymethylbilane + 4 Ammonium in the cytosol. Hydroxymethylbilane Synthase (EC 2.5.1.61, 4.3.1.8), encoded by SEEE1575_RS43025.
- Hydroxymethylbilane => Water + Uroporphyrinogen III in the cytosol. Uroporphyrinogen-Iii Synthase (EC 4.2.1.75), encoded by SEEE1575_RS43030.
- 4 proton + Uroporphyrinogen III => 4 Carbon dioxide + Coproporphyrinogen III in the cytosol. Uroporphyrinogen Decarboxylase (Uroporphyrinogen Iii) (EC 4.1.1.37), encoded by SEEE1575_RS24330.
- Coproporphyrinogen III + 2 proton + O2 => 2 Carbon dioxide + 2 Water + Protoporphyrinogen IX in the cytosol. Coproporphyrinogen Oxidase (O2 Required) (EC 1.3.3.3), encoded by SEEE1575_RS27310.
- UroporphyrinogenI + 4 proton => 4 Carbon dioxide + Coproporphyrinogen I in the cytosol. uroporphyrinogen decarboxylase (uroporphyrinogen I) (EC 4.1.1.37), encoded by SEEE1575_RS24330.